SRR9220051.asm1 (Gibbons-Lab/2021_microbiome_course_data): Exchange and demand reactions
Organism: an organism or community that the file does not name
461 reactions.

Boundary reactions, cytosol, leaves the system: 2-Octaprenyl-6-hydroxyphenol; P-Cresol; S-Adenosyl-4-methylthio-2-oxobutanoate; Heme O C49H56FeN4O5; Lipoate (protein bound); Siroheme.
Boundary reactions, extracellular space, both ways: (R)-Propane-1,2-diol; (S)-Propane-1,2-diol; 1,4-alpha-D-glucan; 1,5-Diaminopentane; 2',3'-Cyclic AMP; 2',3'-Cyclic CMP; 2',3'-Cyclic GMP; 2',3'-Cyclic UMP; 2,3-diaminopropionate; 2,5-diketo-D-gluconate; Meso-2,6-Diaminoheptanedioate; 2-Aminoethylphosphonate; 2-Dehydro-3-deoxy-D-gluconate; 2-Dehydro-D-gluconate; 2 Hydroxymethyl phenol; N 2 methyl 3 5 dinitrophenyl 4 methyl 3 5 dinitroaniline; D-Glycerate 2-phosphate; 2-Phosphoglycolate; 3,4-Dihydroxyphenylacetaldehyde; N N bis 3 5 dinitrotolyl amine; 3 AMP; 3 CMP; Guanosine 3 phosphate; 3 Hydroxy 4 acetylthiobutanoic acid; 3-hydroxycinnamic acid; 3 Hydroxyphenylacetic acid C8H8O3; 3-(3-hydroxy-phenyl)propionate; 3-Methylbutanoic acid; 3-Oxoadipate; 3-Phospho-D-glycerate; 3 UMP; 4-Aminobutanoate; 4-aminobenzoyl-glutamate; 4-Amino-5-hydroxymethyl-2-methylpyrimidine; 4-Hydroxy-benzyl alcohol; 4 Hydroxyphenylacetic acid C8H8O3; 4-Hydroxyphenylacetaldehyde; 4-Hydroxyphenylacetate; Trans 4 Hydroxy L proline; 4-Hydroxy-L-threonine; 4 Oxopentanoate; 5-Dehydro-D-gluconate; 5'-deoxyribose; 5-Methylthio-5-deoxy-D-ribulose 1-phosphate; 5-Methylthio-D-ribose; 6 Aminopenicillanic acid; 6 acetylthiohexanoic acid; L-alanine-D-glutamate-meso-2,6-diaminoheptanedioate-D-alanine; L-alanine-D-glutamate-meso-2,6-diaminoheptanedioate; L-alanine-D-glutamate; L-alanine-L-glutamate; L-Cysteate; Acetate; Acetoacetate; Acetaldehyde; N-Acetyl-D-galactosamine 1-phosphate; N-Acetyl-D-galactosamine; N-Acetyl-D-glucosamine 1-phosphate; N-Acetyl-D-glucosamine; N-Acetyl-D-mannosamine; N-Acetylmuramate; N-Acetylneuraminate; Cis-Aconitate; O-Acetyl-L-serine; R Acetoin; Acetamide; Adenine; Adenosine; Agmatine; Aminoimidazole-riboside; 2-Oxoglutarate; Beta-Alanine; Ala L asp L; Ala L glu L; Ala-L-Thr-L; D-Alanine; L-Alanine; Ala-Gln; Ala-His; Ala-Leu; D-Alanyl-D-alanine; L-alanylglycine; L alaninylhistidine; L alaninylleucine; L alaninylthreonine; L alaninyltryptophan; D-Allose; Allantoin; AMP; N-Acetyl-D-glucosamine(anhydrous)N-Acetylmuramic acid; D Arabinose; L-Arabinose; Arbutin; L-Arginine; L-Ascorbate; L-Asparagine; Arsenite; Arsenate; L-Aspartate; Biotin; Butyrate (n-C4:0); Butanesulfonate; Butanesulfonate; Benzoate; Benzyl alcohol; Calcium; L-Carnosine; Catechol; Cellobiose; Cys Gly; Choline; Choline sulfate; N,N'-diacetylchitobiose; Citrate; Chloride; Carboxymycobactin T (R=8 carbon, final carbon is carboxyl group); CMP; CO2; Carbon monoxide; Co2+; Coprogen; Coprogen unloaded (no Fe(III)); Creatine cytosol; L-Carnitine; Cytosine; Crotonobetaine; Copper; Cu+; Hydrogen cyanide; Cyanate; D-Cysteine; L-Cysteine; Cytidine; Diacetylchitobiose; Deoxyadenosine; DAMP; Decanoate (n-C10:0); DCMP; Deoxycytidine; Dodecanoate (n-C12:0); DGMP; Deoxyguanosine; Dihydroxyacetone; DIMP C10H12N4O7P; Deoxyinosine; Dimethyl sulfide; Dimethyl sulfoxide; Dopamine; Deoxyribose; DTMP.
Boundary reactions, extracellular space, both ways: DUMP; Deoxyuridine; 1-deoxy-D-xylulose; D-Xylonate; Enterochelin; Ethanolamine; Ethanesulfonate; Ethanesulfonate; Ethanol; D-Fructose 6-phosphate; Flavin adenine dinucleotide oxidized; Formaldehyde; Iron(III) chelated carboxymycobactin T (R=8 carbon, final carbon is carboxyl group); Fe2+; Iron (Fe3+); Fe(III)dicitrate; 2-3-dihydroxybenzoylserine trimer-Fe-III; Ferric 2,3-dihydroxybenzoylserine; Fe(III)hydroxamate; Fe(III)hydoxamate, unloaded; Ferrypyoverdine P putida KT2440 specific; Fe-enterobactin; Generic ferrioxamine-Fe-III; Ferroxamine minus Fe(3); FMN C17H19N4O9P; Folate; Formate; N-Formimidoyl-L-glutamate; Formamide; D-Fructose; Fructoselysine; D-Fructuronate; L-Fucose; Fumarate; D-Glucose 1-phosphate; Sn-Glycero-3-phosphocholine; Sn-Glycero-3-phosphoethanolamine; Glycerophosphoglycerol; Sn-Glycero-3-phospho-1-inositol; Glycerophosphoserine; D-Glucose 6-phosphate; Alpha-D-Galactose 1-phosphate; Beta D-Galactose; D-Galactose; D Galactosamine C6H13NO5; D-Galactarate; D-Galactonate; L-Galactonate; D Galactarate; Galactitol; D-Galacturonate; D-Glucosamine 6-phosphate; D-Glucosamine; GDP; D-Glucose; Alpha D-glucose; D-Gluconate; D-Glucarate; D-Glucuronate 1-phosphate; D-Glucuronate; L-Glutamine; L-Glutamate; Beta-1,3/1,4-glucan (Barley, n=4, Glc beta1->3,4 Glc); Beta-1,3/1,4-glucan (Barley, n=6, Glc beta1->3,4 Glc); Gly asn L; Gly asp L; Gly-Cys; Glycine; Gly-Gln; Gly glu L; Gly-Leu; Gly-Met; Gly-Phe; Gly pro L C7H12N2O3; Gly-Tyr; D-Glyceraldehyde; Glycine betaine; Glycerol 2-phosphate; Glycerol 3-phosphate; (R)-Glycerate; Glycerol; Glycolate; L glycinylglutamine; L glycinylglutamate; Glycylglycine; Glycine-glycine-glutamine tripeptide; L Glycinylmethionine; Glycylphenylalanine; L glycinylserine; GMP; Guanosine; Oxidized glutathione; Reduced glutathione; GTP; Guanine; Hydrogen; Hydrogen peroxide; H2O; Hydrogen sulfide; H+; Bicarbonate; Hexadecanoate (n-C16:0); Hexadecenoate (n-C16:1); Hexanesulfonate; L-Histidine; L histidinylglycine; L histidinylhistidine; L-Homoserine; Heptanoate; Hydroquinone; Hexanoate (n-C6:0); Hypoxanthine; Isobutanol; Isocitrate; L-Idonate; L-Isoleucine; IMP; Indole 3 acetate; Indole; Myo-Inositol; Inosine; Isethionic acid; Iron bound extracellular staphyloferrin A; Iron bound extracellular staphyloferrin B; Isethionate; Potassium; D-Lactate; L-Lactate; Lactose; L-Leucine; Leucylleucine; Lipoate; Laminaribiose; Linoleic acid (all cis C18:2) n-6; L-Lysine; Lysine-glutamine-glycine tripeptide; L-Lyxose; 4-methylphenol; M-Xylene; Alpha Methyl D glucoside; D-Malate; L-Malate; Maltose; Maltoheptaose; Maltohexaose; Maltopentaose; Maltotriose; Maltotetraose; D-Mannose 6-phosphate; D-Mannose.
Boundary reactions, extracellular space, both ways: 2(alpha-D-Mannosyl)-D-glycerate; Beta Methylglucoside; Melibiose; Methanol; Met L ala L C8H16N2O3S; D-Methionine; L-Methionine; 1-O-methyl-Beta-D-glucuronate; L methionine R oxide; L Methionine S oxide; L-methionine-R-sulfoxide; L-Methionine Sulfoxide; Magnesium; Myo-Inositol hexakisphosphate; S-Methyl-L-methionine; Manganese; D-Mannitol; Molybdate; Methanesulfonate; (2R,4S)-2-methyl-2,3,3,4-tetrahydroxytetrahydrofuran; Nitrous oxide; Nicotinate; Ammonium; NMN; Nitrite; Nitrate; Nitric oxide; Nonanoate; O2; Superoxide anion; Oxaloacetate; Octadecanoate (n-C18:0); Octadecenoate (n-C18:1); Octanoate (n-C8:0); D-Ornithine; L Ornithine; Ornithine; Orotate; P-methyltoluene; Phenylacetic acid; Phenylacetaldehyde; Phenylethyl alcohol; Phenethylamine; Penicillin G C16H18N2O4S; Pentanesulfonate; Phosphoenolpyruvate; L-Phenylalanine; 10 Phenyldecanoic acid; 7 Phenylheptanoic acid; 6 Phenylhexanoic acid; Protoheme; 9 Phenylnonanoic acid; 8 Phenyloctanoic acid; 5 phenylvaleric acid; Phosphate; Pimelate; (R)-Pantothenate; Propionate (n-C3:0); Propanal; Phosphonate; Diphosphate; Phenylpropanoate; Phosphonate; L-Proline; L-Prolinylglycine; Proline-histidine-glutamine tripeptide; O-Phospho-L-serine; Pseudouridine; Pentanoate; Putrescine; Petroselaidic acid; Pyridoxamine; Pyridoxal; Pyridoxine; Pyoverdine P putida specific; Pyruvate; Quinate; Alpha-D-Ribose 5-phosphate; Raffinose; D-Ribose; Riboflavin C17H20N4O6; L-Rhamnose; N Ribosylnicotinamide; Sulfur; Salmochelin-S2-Fe-III; Salmochelin-S4; Salmochelin-S4-Fe-III; Salmochelin-SX; Salicin; D-Sorbitol; Selenate; D-Serine; L-Serine; Serine-glutamine-glycine tripeptide; Siroheme; Shikimate; Selenite; Sulfite; Sulfate; Spermidine; Staphyloferrin A; Staphyloferrin B; Succinate; Sucrose; Sulfoacetate; Sulfoacetate; D-Tagatose; D-tartrate; L-tartrate; Taurine; Thiocyanate; Tetrathionate; Tagatose; Thiamin; L-Threonine; L-Threonine O-3-phosphate; Thymine; Thymidine; Trimethylamine; Trimethylamine N-oxide; 2 4 6 Trinitrotoluene; Toluene; Trehalose; L-Tryptophan; Thiosulfate; Tetradecanoate (n-C14:0); Tetradecenoate (n-C14:1); Trithionate; Tyramine; L-Tyrosine; Phosphotyrosine; UDP-N-acetyl-D-glucosamine; Undecaprenyl diphosphate; Undecaprenyl phosphate; UDP-N-acetyl-D-galactosamine; UDPglucose; UDPgalactose; UDP-D-glucuronate; UMP; Uracil; Urate; Urea; Uridine; Vaccenic acid; D Valine; L-Valine; Xanthine; Xanthosine 5'-phosphate; Xanthosine; Xylotriose.
Boundary reactions, extracellular space, both ways: D-Xylose; Xylan (4 backbone units, 1 glcur side chain); Xylobiose; L-Xylulose; Zinc.